Lreu_100_23 (Lactobacillus_reuteri_MM41A_GEM): Valine, leucine and isoleucine degradation
Organism: Limosilactobacillus reuteri
3 reactions and 4 genes.
The model file names no subsystems; reactions are grouped by the subsystem or pathway that their identifiers have in BiGG, VMH, KEGG or MetaCyc, so a group may be only a fragment of its pathway.

1. 2-oxoisovalerate dehydrogenase (acylating; 4-methyl-2-oxopentaoate), EC 1.2.1.-, 1.2.1.25
   4-Methyl-2-oxopentanoate + CoA + NAD+ -> CO2 + Isovaleryl-CoA + NADH  (cytosol)
   Genes: LREU23DRAFT_RS10815 and LREU23DRAFT_RS10810 and LREU23DRAFT_RS10805 and LREU23DRAFT_RS10820 Closed in the default model.

2. 2-oxoisovalerate dehydrogenase (acylating; 3-methyl-2-oxobutanoate), EC 1.2.1.25
   3-Methyl-2-oxobutanoate + CoA + NAD+ -> CO2 + Isobutyryl-CoA + NADH  (cytosol)
   Genes: LREU23DRAFT_RS10815 and LREU23DRAFT_RS10810 and LREU23DRAFT_RS10805 and LREU23DRAFT_RS10820 Closed in the default model.

3. 2-oxoisovalerate dehydrogenase (acylating; 3-methyl-2-oxopentanoate), EC 1.2.1.-, 1.2.1.25
   (S)-3-Methyl-2-oxopentanoate + CoA + NAD+ -> 2-Methylbutanoyl-CoA + CO2 + NADH  (cytosol)
   Genes: LREU23DRAFT_RS10815 and LREU23DRAFT_RS10810 and LREU23DRAFT_RS10805 and LREU23DRAFT_RS10820 Closed in the default model.